Lipopolysaccharide biosynthesis in Lelliottia amnigena
Subsystem of 61646.0 (lanl/friendlyNets), a genome-scale metabolic model of Lelliottia amnigena. It holds 19 reactions and 17 genes.
The model file names no subsystems; reactions are grouped by the subsystem or pathway that their identifiers have in BiGG, VMH, KEGG or MetaCyc, so a group may be only a fragment of its pathway.

reaction | equation | compartment | EC | gene rule | PMID
phosphoenolpyruvate:D-arabinose-5-phosphate C-(1-carboxyvinyl)transferase (phosphate-hydrolysing, 2-carboxy-2-oxoethyl-forming) | H2O + Phosphoenolpyruvate + D-Arabinose5-phosphate -> 3-Deoxy-D-manno-octulosonate8-phosphate + Phosphate | cytosol | 2.5.1.55, 4.1.2.16 | QXZ17604.1 | -
3-Deoxy-D-manno-octulosonate-8-phosphate 8-phosphohydrolase | H2O + 3-Deoxy-D-manno-octulosonate8-phosphate -> KDO + Phosphate | cytosol | 3.1.3.45 | QXZ20366.1 | -
CTP:3-deoxy-D-manno-octulosonate cytidylyltransferase | CTP + KDO -> CMP-KDO + PPi + H+ | cytosol | 2.7.7.38 | QXZ18525.1 | -
CMP-3-deoxy-D-manno-oct-2-ulosonate:(KDO)-lipid IVA 3-deoxy-D-manno-oct-2-ulosonate transferase | KDO-lipid IV(A) + CMP-KDO <-> CMP + H+ + kdo2-lipid iva | cytosol | 2.4.99.13 | QXZ19771.1 | -
Endotoxin Synthesis (lauroyl transferase) | kdo2-lipid iva + Dodecanoyl-ACP -> Lauroyl-KDO2-lipid IV(A) + ACP | cytosol | 2.3.1.-, 2.3.1.241 | QXZ18414.1 | -
Endotoxin Synthesis (myristoyl transferase) | Lauroyl-KDO2-lipid IV(A) + Myristoyl-ACP -> kdo2-lipid a + ACP | cytosol | 2.3.1.- | QXZ21450.1 | -
CMP-3-deoxy-D-manno-oct-2-ulosonate:lipid IVA 3-deoxy-D-manno-oct-2-ulosonate transferase | CMP-KDO + Lipid IV(A) <-> CMP + H+ + KDO-lipid IV(A) | cytosol | 2.4.99.12 | QXZ19771.1 | -
D-glycero-beta-D-manno-heptose-7-phosphate aldose-ketose-isomerase | Sedoheptulose7-phosphate <-> D-Glycero-D-manno-heptose7-phosphate | cytosol | 5.3.1.28 | QXZ19136.1 | -
ATP:D-glycero-beta-D-manno-heptose 7-phosphate 1-phosphotransferase | D-Glycero-D-manno-heptose7-phosphate + ATP -> D-Glycero-D-manno-heptose1-7-bisphosphate + ADP + H+ | cytosol | 2.7.1.167 | QXZ20509.1 or QXZ20509.1 | -
D-glycero-beta-D-manno-heptose 1,7-bisphosphate 7-phosphohydrolase | H2O + D-Glycero-D-manno-heptose1-7-bisphosphate -> D-Glycero-D-manno-heptose1-phosphate + Phosphate | cytosol | 3.1.3.82 | QXZ19158.1 | -
ATP:D-glycero-beta-D-manno-heptose 1-phosphate adenylyltransferase | ATP + D-Glycero-D-manno-heptose1-phosphate -> ADP-D-glycero-D-manno-heptose + PPi | cytosol | 2.7.7.70 | QXZ20509.1 or QXZ20509.1 | -
ADP-D-glycero-D-manno-heptose 6-epimerase | ADP-D-glycero-D-manno-heptose <-> ADP-L-glycero-D-manno-heptose | cytosol | 5.1.3.20 | QXZ19761.1 | -
(R)-3-Hydroxytetradecanoly-[acyl-carrier-protein]:UDP-N-acetyl-glucosamine 3-O-(3-hydroxytetradecanoyl)transferase | UDP-N-acetylglucosamine + H+ + HMA -> UDP-3-O-(beta-hydroxymyristoyl)-N-acetylglucosamine + ACP | cytosol | 2.3.1.129 | QXZ18374.1 or QXZ19177.1 | -
UDP-3-O-[(3R)-3-hydroxymyristoyl]-N-acetylglucosamine amidohydrolase | UDP-3-O-(beta-hydroxymyristoyl)-N-acetylglucosamine + H2O <-> Acetate + UDP-3-O-(beta-hydroxymyristoyl)-D-glucosamine | cytosol | 3.5.1.108 | QXZ19248.1 | -
(3R)-3-hydroxymyristoyl-[acyl-carrier protein]:UDP-3-O-[(3R)-3-hydroxymyristoyl]-alpha-D-glucosamine N-acetyltransferase | UDP-3-O-(beta-hydroxymyristoyl)-D-glucosamine + HMA -> UDP-2,3-bis(3-hydroxytetradecanoyl)glucosamine + ACP | cytosol | 2.3.1.191 | QXZ19179.1 | -
UDP-2,3-bis(3-hydroxytetradecanoyl)glucosamine:2,3-bis-(3-hydroxytetradecanoyl)-alpha-D-glucosaminyl-1-phosphate 2,3-bis(3-hydroxytetradecanoyl)-glucosaminyltransferase | UDP-2,3-bis(3-hydroxytetradecanoyl)glucosamine + Lipid X <-> UDP + Lipid A disaccharide | cytosol | 2.4.1.182 | QXZ19176.1 | -
ATP:2,3,2',3'-tetrakis(3-hydroxytetradecanoyl)-D-glucosaminyl-beta-D-1,6-glucosaminyl-alpha-phosphate 4-O'-phosphotransferase | Lipid A disaccharide + ATP -> Lipid IV(A) + ADP + H+ | cytosol | 2.7.1.130 | QXZ18528.1 | -
UDP-2,3-bis[(3R)-3-hydroxymyristoyl]-alpha-D-glucosamine 2,3-bis[(3R)-3-hydroxymyristoyl]-beta-D-glucosaminyl 1-phosphate phosphohydrolase | H2O + UDP-2,3-bis(3-hydroxytetradecanoyl)glucosamine -> 2 H+ + UMP + Lipid X | cytosol | 3.6.1.54 | QXZ18903.1 | -
D-glycero-alpha-D-manno-heptose 7-phosphate aldose-ketose-isomerase | Sedoheptulose7-phosphate <-> (5R)-5-[(1R)-1-hydroxy-2-(phosphonatooxy)ethyl]-alpha-D-lyxopyranose | cytosol | 5.3.1.28 | QXZ19136.1 | -